Cardiolipin Biosynthesis CL(12:0/14:1(9Z)/18:1(9Z)/18:1(9Z)) (SMP0005934, PW006732)

Organism: Saccharomyces cerevisiae
Category: Metabolite Pathway / Metabolic

Description
The biosynthesis of cardiolipin (CL) begins in the endoplasmic reticulum. Glycerone phosphate interacts with an NADPH resulting in the release of NADP and glycerol 3-phosphate. Glycerol 3-phosphate reacts with glycerol-3-phosphate O-acyltransferase resulting in the release of 1-acyl-sn-glycerol 3-phosphate (lysophosphatidic acid or LysoPA). The resulting compound reacts with an acyl-CoA via lysophosphatidate acyltransferase, resulting in the release of a phosphatidic acid (PA or 1,2-diacyl-sn-glycerol 3-phosphate). Phosphatidic acid is transported to the mitochondrial outer membrane. Once in, it gets transported into the mitochondrial inner membrane. The phosphatidic acid reacts with cytidine triphosphate through a phosphatidate cytidyltransferase resulting in the release of a CDP-diacylglycerol (CDP-DG). The resulting compound reacts with a glycerol 3-phosphate through a CDP-diacylglycerol-glycerol-3-phosphate 3-phosphatidyltransferase resulting in the release of cytidine monophosphate and phosphatidylglycerophosphate (PGP). PGP reacts with phosphatidylglycerophosphatase GEP4 resulting in the release of phosphatidylglycerol (PG). PG reacts with a CDP-DG through a cardiolipin synthase resulting in the release of CL and cytidine monophosphate. Cardiolipin remodelling begins with the removal of an acyl chain to form 1-monolysocardiolipin (1-MLCL) via the lipase Cld1p. This is followed by the enzyme Taz1p transferring an acyl chain from a phospholipid (e.g. phosphatidylcholine) to reform cardiolipin.

Steps
1. Hydrogen Ion + Glycerone phosphate + NADPH => NADP + Glycerol 3-phosphate
2. (2E)-Hexadecenoyl-CoA + Glycerol 3-phosphate => Coenzyme A + 1-palmitoylglycerol 3-phosphate; catalysed by Glycerol-3-phosphate O-acyltransferase (GPT2, SCT1)
3. Palmityl-CoA + 1-palmitoylglycerol 3-phosphate => Coenzyme A + PA(12:0/14:1(9Z)); catalysed by oleoyl-CoA: lysophosphatidate acyltransferase (LOA1, ALE1, TGL4, SLC1, TGL5)
4. Transport: PA(12:0/14:1(9Z)) [Mitochondrial Outer Membrane] => PA(12:0/14:1(9Z)) [Inner Membrane]; transporter: Ups1/Mdm35p heterodimer (UPS1, MDM35)
5. Transport: PA(12:0/14:1(9Z)) [Endoplasmic Reticulum] => PA(12:0/14:1(9Z)) [Mitochondrial Outer Membrane]; transporter: ERMES COMPLEX (MMM1, MDM12, MDM10, MDM34)
6. PA(12:0/14:1(9Z)) + Cytidine triphosphate + Hydrogen Ion => CDP-DG(12:0/14:1(9Z)) + Pyrophosphate; catalysed by Phosphatidate cytidylyltransferase (CDS1, TAM41); EC 2.7.7.41
7. CDP-DG(12:0/14:1(9Z)) + Glycerol 3-phosphate => Cytidine monophosphate + PGP(16:0/16:0) + Hydrogen Ion; catalysed by CDP-diacylglycerol--glycerol-3-phosphate 3-phosphatidyltransferase (PGS1); EC 2.7.8.5
8. Water + PGP(16:0/16:0) => PG(16:0/16:0) + Phosphate; catalysed by Phosphatidylglycerophosphatase GEP4, mitochondrial (GEP4); EC 3.1.3.27
9. CDP-DG(18:1(9Z)/18:1(9Z)) + PG(16:0/16:0) => Cytidine monophosphate + CL(12:0/14:1(9Z)/18:1(9Z)/18:1(9Z)) + Hydrogen Ion; catalysed by Cardiolipin synthase (CMP-forming) (CRD1); EC 2.7.8.41
10. CL(12:0/14:1(9Z)/18:1(9Z)/18:1(9Z)) => CL(12:0/14:1(9Z)/18:1(9Z)/18:1(9Z)) (the change is not specified)
11. CL(12:0/14:1(9Z)/18:1(9Z)/18:1(9Z)) => 1-MLCL(0:0/12:0/14:1(9Z)/18:1(9Z)); catalysed by lipase Cldp1 (CENPK1137D_3078)
12. 1-MLCL(0:0/12:0/14:1(9Z)/18:1(9Z)) => 2-MLCL(12:0/14:1(9Z)/18:1(9Z)/0:0)
13. 2-MLCL(12:0/14:1(9Z)/18:1(9Z)/0:0) => 2-MLCL(12:0/14:1(9Z)/18:1(9Z)/0:0) (the change is not specified)
14. 2-MLCL(12:0/14:1(9Z)/18:1(9Z)/0:0) => CL(12:0/14:1(9Z)/18:1(9Z)/18:1(9Z)); catalysed by transacylase Taz1p (CENPK1137D_1833)

Proteins
Glycerol-3-phosphate O-acyltransferase 2 (GPT2, P36148); Glycerol-3-phosphate O-acyltransferase 1 (SCT1, P32784); acyl-CoA:lyso-phospholipid acyltransferase (ALE1, Q08548); Probable 1-acyl-sn-glycerol-3-phosphate acyltransferase (SLC1, P33333); Lipase 4 (TGL4, P36165); Lysophosphatidic acid:oleoyl-CoA acyltransferase 1 (LOA1, Q06508); Lipase 5 (TGL5, Q12043); CDP-diacylglycerol--glycerol-3-phosphate 3-phosphatidyltransferase (PGS1, P25578); Phosphatidate cytidylyltransferase, mitochondrial (TAM41, P53230); Phosphatidylglycerophosphatase GEP4, mitochondrial (GEP4, P38812); Protein UPS1, mitochondrial (UPS1, Q05776); Mitochondrial distribution and morphology protein 34 (MDM34, P53083); Phosphatidate cytidylyltransferase (CDS1, P38221); Mitochondrial distribution and morphology protein 35 (MDM35, O60200); Maintenance of mitochondrial morphology protein 1 (MMM1, P41800); Mitochondrial distribution and morphology protein 10 (MDM10, P18409); Mitochondrial distribution and morphology protein 12 (MDM12, Q92328); Cardiolipin synthase (CMP-forming) (CRD1, Q07560); lipase Cldp1 (CENPK1137D_3078, N1P9W4); transacylase Taz1p (CENPK1137D_1833, N1NWI7)

Metabolites
(2E)-Hexadecenoyl-CoA; 1-MLCL(0:0/12:0/14:1(9Z)/18:1(9Z)); 1-palmitoylglycerol 3-phosphate; 2-MLCL(12:0/14:1(9Z)/18:1(9Z)/0:0); CDP-DG(12:0/14:1(9Z)); CDP-DG(18:1(9Z)/18:1(9Z)); CL(12:0/14:1(9Z)/18:1(9Z)/18:1(9Z)); Coenzyme A; Cytidine monophosphate; Cytidine triphosphate; Glycerol 3-phosphate; Glycerone phosphate; Hydrogen Ion; NADP; NADPH; PA(12:0/14:1(9Z)); PG(16:0/16:0); PGP(16:0/16:0); Palmityl-CoA; Phosphate; Pyrophosphate; Water

References
PMID 8196651, PMID 7961476, PMID 15210723, PMID 7476212, PMID 8789261, PMID 9169874, PMID 11544256, PMID 8196765, PMID 24374639, PMID 7608137, PMID 1332308, PMID 8972579, PMID 8203164